Cardiolipin Biosynthesis CL(18:4(6Z,9Z,12Z,15Z)/20:3(11Z,14Z,17Z)/18:4(6Z,9Z,12Z,15Z)/22:5(4Z,7Z,10Z,13Z,16Z)) (SMP0248314)

Organism: Homo sapiens
Category: Metabolite Pathway / Metabolic

Reactions among these elements
1. Dihydroxyacetone phosphate + NADH => Glycerol 3-phosphate + NAD; catalyst: Glycerol-3-phosphate dehydrogenase [NAD(+)], cytoplasmic (GPD1)
2. Stearidonoyl-CoA + Glycerol 3-phosphate => Coenzyme A + LysoPA(18:4(6Z,9Z,12Z,15Z)/0:0); catalyst: Glycerol-3-phosphate acyltransferase (GPAM)

Proteins
Glycerol-3-phosphate dehydrogenase [NAD(+)], cytoplasmic (GPD1, P21695); 1-Acyl-sn-glycerol-3-phosphate acyltransferase epsilon (AGPAT5, Q9NUQ2); Phosphatidate cytidylyltransferase 2 (CDS2, O95674); CDP-diacylglycerol--glycerol-3-phosphate 3-phosphatidyltransferase, mitochondrial (PGS1, Q32NB8); Phosphatidylglycerophosphatase and protein-tyrosine phosphatase 1 (PTPMT1, Q8WUK0); Cardiolipin synthase (CRLS1, Q9UJA2); Glycerol-3-phosphate acyltransferase

Genes in the diagram
GPAM

Metabolites
Coenzyme A; Cytidine monophosphate; Cytidine triphosphate; Dihydroxyacetone phosphate; Eicosatrienoyl-CoA; Glycerol 3-phosphate; Hydrogen Ion; LysoPA(18:4(6Z,9Z,12Z,15Z)/0:0); NAD; NADH; PG(16:0/16:0); Phosphate; Pyrophosphate; Stearidonoyl-CoA; Water

Summary
Cardiolipin (CL) is an important component of the inner mitochondrial membrane where it constitutes about 20% of the total lipid composition. It is essential for the optimal function of numerous enzymes that are involved in mitochondrial energy metabolism (Wikipedia). Cardiolipin biosynthesis occurs mainly in the mitochondria, but there also exists an alternative synthesis route for CDP-diacylglycerol that takes place in the endoplasmic reticulum. This second route may supplement this pathway. All membrane-localized enzymes are coloured dark green in the image. First, dihydroxyacetone phosphate (or glycerone phosphate) from glycolysis is used by the cytosolic enzyme glycerol-3-phosphate dehydrogenase [NAD(+)] to synthesize sn-glycerol 3-phosphate. Second, the mitochondrial outer membrane enzyme glycerol-3-phosphate acyltransferase esterifies an acyl-group to the sn-1 position of sn-glycerol 3-phosphate to form 1-acyl-sn-glycerol 3-phosphate (lysophosphatidic acid or LPA). Third, the enzyme 1-acyl-sn-glycerol-3-phosphate acyltransferase converts LPA into phosphatidic acid (PA or 1,2-diacyl-sn-glycerol 3-phosphate) by esterifying an acyl-group to the sn-2 position of the glycerol backbone. PA is then transferred to the inner mitochondrial membrane to continue cardiolipin synthesis. Fourth, magnesium-dependent phosphatidate cytidylyltransferase catalyzes the conversion of PA into CDP-diacylglycerol. Fifth, CDP-diacylglycerol--glycerol-3-phosphate 3-phosphatidyltransferase synthesizes phosphatidylglycerophosphate (PGP). Sixth, phosphatidylglycerophosphatase and protein-tyrosine phosphatase dephosphorylates PGP to form phosphatidylglycerol (PG). Last, cardiolipin synthase catalyzes the synthesis of cardiolipin by transferring a phosphatidyl group from a second CDP-diacylglycerol to PG. It requires a divalent metal cation cofactor.

References
PMID 16678169, PMID 21173190, PMID 22409430, PMID 18238778, PMID 16460752, PMID 24549054, PMID 7772607, PMID 14702039, PMID 17974005